One subsystem of Path2Models BMID000000141191, a genome-scale metabolic model of Acidaminococcus fermentans (strain ATCC 25085 / DSM 20731 / VR4): 7 reactions and 7 genes.
The model assigns no subsystems; reactions are grouped by the KEGG pathway of their KEGG reaction, so a group may be only a fragment of its pathway. Arrows are two-way because the pipeline did not curate directions.

- 2 H(+) + succinate(2-) + NADPH <-> 4-oxobutanoate + H2O + NADP(+) in the intracellular. Succinate-semialdehyde:NADP+ oxidoreductase (EC 1.2.1.16, 1.2.1.79), encoded by ACFER_RS00945 [Acfer_0178].
- 2 H(+) + NADH(2-) + succinate(2-) <-> 4-oxobutanoate + H2O + NAD(+) in the intracellular. Succinate-semialdehyde:NAD+ oxidoreductase (EC 1.2.1.16, 1.2.1.24), encoded by ACFER_RS00945 [Acfer_0178].
- 3,4-dihydroxyphenylethyleneglycol + NAD(+) <-> H(+) + NADH(2-) + 3,4-dihydroxymandelaldehyde in the intracellular. 3,4-dihydroxyphenylethyleneglycol:NAD+ oxidoreductase (EC 1.1.1.1), encoded by ACFER_RS00310 [Acfer_0053] or MetaCyc_GHUL_942_MONOMER.
- H(+) + NADH(2-) + (4-hydroxyphenyl)acetaldehyde <-> 2-(4-hydroxyphenyl)ethanol + NAD(+) in the intracellular. 4-Hydroxyphenylethanol:NAD+ oxidoreductase (EC 1.1.1.1, 1.1.1.90), encoded by MetaCyc_GHUL_942_MONOMER.
- 2-oxoglutarate + L-tyrosine zwitterion <-> 3-(4-hydroxyphenyl)pyruvate + L-glutamate in the intracellular. L-tyrosine:2-oxoglutarate aminotransferase (EC 2.6.1.1, 2.6.1.5, 2.6.1.57, 2.6.1.9), encoded by ACFER_RS02545 [Acfer_0482] or ACFER_RS03750 [Acfer_0715] or ACFER_RS04815 [Acfer_0918] or MetaCyc_GHUL_466_MONOMER.
- H(+) + H2O + dioxygen + L-tyrosine zwitterion <-> H(+) + NH4(+) + 3-(4-hydroxyphenyl)pyruvate + hydrogen peroxide in the intracellular. L-Tyrosine:oxygen oxidoreductase (deaminating) (EC 1.4.3.2), encoded by ACFER_RS02545 [Acfer_0482] or ACFER_RS03750 [Acfer_0715] or ACFER_RS04815 [Acfer_0918].
- pyruvate + L-tyrosine zwitterion <-> 3-(4-hydroxyphenyl)pyruvate + L-alanine zwitterion in the intracellular. L-tyrosine:pyruvate aminotransferase (EC 2.6.1.58), encoded by ACFER_RS02545 [Acfer_0482] or ACFER_RS03750 [Acfer_0715] or ACFER_RS04815 [Acfer_0918].

Genes: ACFER_RS00945, ACFER_RS00310, MetaCyc_GHUL_942_MONOMER, ACFER_RS02545, ACFER_RS03750, ACFER_RS04815, MetaCyc_GHUL_466_MONOMER

Subsystem: Tyrosine metabolism